blankName (saracardoso/Metabolic_Models): Cholesterol biosynthesis 1 (Bloch pathway)
Organism: Homo sapiens
27 reactions and 21 genes.

reaction | equation | compartment | EC | gene rule | PMID
MAR01440 | 2 H+ + HMG-CoA + 2 NADPH -> (R)-mevalonate + CoA + 2 NADP+ | cytosol | 1.1.1.34 | HMGCR | 10698924, 11108725, 12454262, 3745272, 3883347
MAR01445 | (R)-mevalonate + ATP -> (R)-5-phosphomevalonate + ADP + H+ | cytosol | 2.7.1.36 | MVK | 1377680, 14730012, 11108725, 11111075, 12121718, 14730012, 17180682, 7904598
MAR01448 | (R)-5-diphosphomevalonate + ADP <-> (R)-5-phosphomevalonate + ATP | cytosol | 2.7.4.2 | PMVK | 16519518, 14729858, 10191291, 11108725, 12121718, 14729858, 17180682, 8663599
MAR01454 | isopentenyl-pPP -> dimethylallyl-PP | cytosol | 5.3.3.2 | IDI1 or IDI2 | 8806705, 11108725, 12121718, 17180682, 8806705
MAR01465 | PPi + presqualene-PP <-> 2 farnesyl-PP | cytosol | 2.5.1.21 | FDFT1 | 10896663, 11108725, 1527001, 17180682, 7864626, 8509416
MAR01467 | H+ + NADPH + presqualene-PP -> NADP+ + PPi + squalene | cytosol | 2.5.1.21 | FDFT1 | 10896663, 10449533, 1527001, 7864626, 8509416
MAR01470 | H+ + NADPH + O2 + squalene -> H2O + NADP+ + squalene 2,3-oxide | cytosol | 1.14.13.132 | SQLE | 10666321, 10484604, 10666321, 11108725, 7946524, 8993542
MAR01473 | squalene 2,3-oxide -> lanosterol | cytosol | 5.4.99.7 | LSS | 8593458, 5918048, 10484604, 11108725, 7639730, 7946524, 8993542
MAR01477 | H+ + lanosterol + NADPH + O2 -> 4,4-dimethyl-14alpha-hydroxymethyl-5alpha-cholesta-8,24-dien-3beta-ol + H2O + NADP+ | cytosol | 1.14.13.70 | CYP51A1 | - Closed in the default model.
MAR01478 | 4,4-dimethyl-14alpha-hydroxymethyl-5alpha-cholesta-8,24-dien-3beta-ol + H+ + NADPH + O2 -> 4,4-dimethyl-14alpha-formyl-5alpha-cholesta-8,24-dien-3beta-ol + 2 H2O + NADP+ | cytosol | 1.14.13.70 | CYP51A1 | - Closed in the default model.
MAR01479 | 4,4-dimethyl-14alpha-formyl-5alpha-cholesta-8,24-dien-3beta-ol + NADPH + O2 -> 4,4-dimethyl-5alpha-cholesta-8,14,24-trien-3beta-ol + formate + H2O + NADP+ | cytosol | 1.14.13.70 | CYP51A1 | 11111101 Closed in the default model.
MAR01484 | 4,4-dimethyl-5alpha-cholesta-8,14,24-trien-3beta-ol + H+ + NADPH -> 14-demethyllanosterol + NADP+ | cytosol | 1.3.1.70 | LBR or TM7SF2 | 16784888, 11969204, 7946524
MAR01490 | 14-demethyllanosterol + H+ + NADPH + O2 -> 4alpha-hydroxymethyl-4beta-methyl-5alpha-cholesta-8,24-dien-3beta-ol + H2O + NADP+ | cytosol | 1.14.13.72 | MSMO1 or FAXDC2 | -
MAR01493 | 4alpha-hydroxymethyl-4beta-methyl-5alpha-cholesta-8,24-dien-3beta-ol + H+ + NADPH + O2 -> 4alpha-formyl-4beta-methyl-5alpha-cholesta-8,24-dien-3beta-ol + 2 H2O + NADP+ | cytosol | 1.14.13.72 | MSMO1 or FAXDC2 | -
MAR01494 | 4alpha-formyl-4beta-methyl-5alpha-cholesta-8,24-dien-3beta-ol + H+ + NADPH + O2 -> 4alpha-carboxy-4beta-methyl-5alpha-cholesta-8,24-dien-3beta-ol + H2O + NADP+ | cytosol | 1.14.13.72 | MSMO1 or FAXDC2 | -
MAR01495 | 4alpha-carboxy-4beta-methyl-5alpha-cholesta-8,24-dien-3beta-ol + NADP+ -> 3-keto-4-methylzymosterol + CO2 + H+ + NADPH | cytosol | 1.1.1.170 | NSDHL or MAGEA2B or MAGEA2 | 10369263, 11969204, 12837764, 14506130, 7946524
MAR01500 | 3-keto-4-methylzymosterol + 3 H+ + NADP+ <-> 4alpha-methylzymosterol + NADPH | cytosol | 1.1.1.270 | HSD17B7 | 11969204, 10544267, 12732193, 12829805
MAR01502 | 4alpha-methylzymosterol + H+ + NADPH + O2 -> 4alpha-hydroxymethyl-5alpha-cholesta-8,24-dien-3beta-ol + H2O + NADP+ | cytosol | 1.14.13.72 | MSMO1 or FAXDC2 | -
MAR01503 | 4alpha-hydroxymethyl-5alpha-cholesta-8,24-dien-3beta-ol + H+ + NADPH + O2 -> 4alpha-formyl-5alpha-cholesta-8,24-dien-3beta-ol + 2 H2O + NADP+ | cytosol | 1.14.13.72 | MSMO1 or FAXDC2 | -
MAR01504 | 4alpha-formyl-5alpha-cholesta-8,24-dien-3beta-ol + H+ + NADPH + O2 -> 4alpha-carboxy-5alpha-cholesta-8,24-dien-3beta-ol + H2O + NADP+ | cytosol | 1.14.13.72 | MSMO1 or FAXDC2 | -
MAR01505 | 4alpha-carboxy-5alpha-cholesta-8,24-dien-3beta-ol + NADP+ -> 5alpha-cholesta-8,24-dien-3-one + CO2 + H+ + NADPH | cytosol | 1.1.1.170 | NSDHL | 14506130
MAR01509 | 5alpha-cholesta-8,24-dien-3-one + H+ + NADPH -> NADP+ + zymosterol | cytosol | 1.1.1.270 | HSD17B7 | 11969204
MAR01512 | zymosterol -> 5alpha-cholesta-7,24-dien-3beta-ol | cytosol | 5.3.3.5 | EBP | 10391218, 10391219, 12133002, 2422166, 7946524
MAR01516 | 5alpha-cholesta-7,24-dien-3beta-ol + H+ + NADPH + O2 -> 7-dehydrodesmosterol + 2 H2O + NADP+ | cytosol | 1.14.21.6 | SC5D | 12189593, 12812989, 11969204
MAR01519 | 7-dehydrodesmosterol + H+ + NADPH -> desmosterol + NADP+ | cytosol | 1.3.1.21 | DHCR7 | 9465114, 15670717, 9465114, 11111101
MAR01526 | desmosterol + H+ + NADPH -> cholesterol + NADP+ | cytosol | 1.3.1.72 | DHCR24 | 11519011, 15670717, 7946524, 9465114 Closed in the default model.
MAR01496 | 4alpha-carboxy-4beta-methyl-5alpha-cholesta-8,24-dien-3beta-ol + NAD+ -> 3-keto-4-methylzymosterol + CO2 + H+ + NADH | cytosol | 1.1.1.170 | NSDHL | 14506130, 10369263, 11969204, 12837764, 14506130, 7946524